Model Exported from COBRA Toolbox (jensenlab/BacterAI): Alanine, aspartate and glutamate metabolism
Organism: an organism or community that the file does not name
13 reactions and 12 genes.
The model file names no subsystems; reactions are grouped by the subsystem or pathway that their identifiers have in BiGG, VMH, KEGG or MetaCyc, so a group may be only a fragment of its pathway.

reaction | equation | compartment | EC | gene rule | PMID
L-Asparagine amidohydrolase | H2O + L-Asparagine => Ammonium + L-Aspartate | cytosol | 3.5.1.1 | SMU_1831 | -
L-Aspartate racemase | L-Aspartate => D-Aspartate | cytosol | 5.1.1.13 | SMU_54 | -
L-Aspartate:2-oxoglutarate aminotransferase | L-Glutamate + Oxaloacetate <=> 2-Oxoglutarate + L-Aspartate | cytosol | 2.6.1.1 | SMU_1312 | -
L-Glutamate:NADP+ oxidoreductase (deaminating) | NADPH + Ammonium + 2-Oxoglutarate + H+ <=> H2O + NADP + L-Glutamate | cytosol | 1.4.1.4 | SMU_913 | -
L-Glutamate:ammonia ligase (ADP-forming) | ATP + Ammonium + L-Glutamate => ADP + Phosphate + L-Glutamine + H+ | cytosol | 6.3.1.2 | SMU_364 | -
L-Glutamate:NADP+ oxidoreductase (transaminating) | NADPH + 2-Oxoglutarate + L-Glutamine + H+ => NADP + 2 L-Glutamate | cytosol | 1.4.1.13 | SMU_365 and SMU_366 | -
L-Alanine:2-oxoglutarate aminotransferase | 2-Oxoglutarate + L-Alanine <=> Pyruvate + L-Glutamate | cytosol | 2.6.1.2 | SMU_1826 | -
L-Asparagine:2-oxo-acid aminotransferase | 2-Oxoglutarate + L-Asparagine <=> L-Glutamate + 2-Oxosuccinamate | cytosol | 2.6.1.14 | SMU_1312 | -
2-Oxosuccinamate amidohydrolase | H2O + 2-Oxosuccinamate => Ammonium + Oxaloacetate | cytosol | 3.5.1.3 | SMU_1937 | -
L-glutamate:NAD+ oxidoreductase (transaminating) | NADH + 2-Oxoglutarate + L-Glutamine + H+ => NAD + 2 L-Glutamate | cytosol | 1.4.1.14 | SMU_365 and SMU_366 | -
L-Glutamine:D-fructose-6-phosphate aminotransferase (hexose | L-Glutamine + D-fructose-6-phosphate => L-Glutamate + D-Glucosamine phosphate | cytosol | 2.6.1.16 | SMU_1187 | -
L-Citrulline:L-aspartate ligase (AMP-forming) | ATP + L-Aspartate + Citrulline => PPi + AMP + 2 H+ + L-Argininosuccinate | cytosol | 6.3.4.5 | SMU_334 | -
N-(L-Argininosuccinate) arginie-lyase | L-Argininosuccinate <=> L-Arginine + Fumarate | cytosol | 4.3.2.1 | SMU_335 | -

Genes: SMU_913, SMU_365, SMU_366, SMU_364, SMU_1826, SMU_1831, SMU_54, SMU_1187, SMU_1312, SMU_335, SMU_334, SMU_1937